One subsystem of 698950.3 (emmamglass/Gardnerella_Pangenome), a genome-scale metabolic model of Gardnerella vaginalis 284V: 5 reactions and 6 genes.
The model file names no subsystems; reactions are grouped by the subsystem or pathway that their identifiers have in BiGG, VMH, KEGG or MetaCyc, so a group may be only a fragment of its pathway.
The model names genes by KEGG entries, such as gvg:HMPREF0421_20527. These are probably homologs, not this organism's own genes.

1. 2-Hydroxybutyrate:NAD+ oxidoreductase, EC 1.1.1.27
   2-Hydroxybutyrate + NAD <-> NADH + H+ + 2-Oxobutyrate  (cytosol)
   Genes: gvg:HMPREF0421_20527 or gvh:HMPREF9231_0845

2. 2-Oxobutanoate formate lyase, EC 2.3.1.-, 2.3.1.54
   2-Oxobutyrate + CoA <-> Propionyl-CoA + Formate  (cytosol)
   Genes: gvg:HMPREF0421_20633

3. PTAALT-RXN, EC 2.3.1.-, 2.3.1.222, 2.3.1.8
   Phosphate + Propionyl-CoA <-> Propionyl phosphate + CoA  (cytosol)
   Genes: gvg:HMPREF0421_20575

4. ATP:propanoate phosphotransferase, EC 2.7.2.1, 2.7.2.15
   Propionate + ATP <-> ADP + Propionyl phosphate  (cytosol)
   Genes: gvh:HMPREF9231_0976

5. Propane-1,2-diol:NAD+ oxidoreductase, EC 1.1.1.77
   1,2-Propanediol + NAD <-> NADH + H+ + L-Lactaldehyde  (cytosol)
   Genes: gvh:HMPREF9231_0868

Subsystem: Propanoate metabolism